Reactions with no subsystem in an organism or community that the file does not name (part 1 of 3)
Subsystem of Model Exported from COBRA Toolbox (emilpaulitz/PCM), a genome-scale metabolic model of an organism or community that the file does not name. It holds 704 reactions and 469 genes.

1. 5-methyltetrahydrofolate:NADP+ oxidoreductase (R01224)
   Nicotinamide adenine dinucleotide phosphate + 5-Methyltetrahydrofolate → Nicotinamide adenine dinucleotide phosphate - reduced + 3 H+, proton + 5,10-Methylenetetrahydrofolate  (chloroplast)
   Note: Evidence and GPR from Uniprot or BRENDA

2. glutathione:NAD+ oxidoreductase (reversible) (R00094_REV), EC 1.8.1.7
   Nicotinamide adenine dinucleotide - reduced + H+, proton + Glutathione disulfide → 2 Glutathione + Nicotinamide adenine dinucleotide  (chloroplast)
   Genes: ATTsu_0_3G50300

3. glutathione:NAD+ oxidoreductase (R00094), EC 1.8.1.7
   2 Glutathione + Nicotinamide adenine dinucleotide → Nicotinamide adenine dinucleotide - reduced + H+, proton + Glutathione disulfide  (chloroplast)
   Genes: ATTsu_0_3G50300

4. ADP aminohydrolase (R00123)
   H2O, water + Adenosine 5-diphosphate + 4 H+, proton → IDP + Ammonia  (chloroplast)
   Note: Evidence and GPR from Uniprot or BRENDA

5. ITP:pyruvate 2-O-phosphotransferase (R00724_EXP_1), EC 2.7.1.40
   Phosphoenolpyruvate + 2 H+, proton + IDP → Pyruvate + ITP  (chloroplast)
   Genes: ATTsu_0_1G39050 and ATTsu_0_3G32230

6. D-alanine:2-oxoglutarate aminotransferase (reversible) (R01148_REV)
   Pyruvate + D-Glutamate → alpha-Ketoglutarate, 2-Oxoglutarate + H+, proton + D-Alanine  (chloroplast)
   Genes: ATTsu_0_5G56660
   Note: Imported from aragem model, gpr from Uniprot

7. D-alanine:2-oxoglutarate aminotransferase (R01148)
   alpha-Ketoglutarate, 2-Oxoglutarate + H+, proton + D-Alanine → Pyruvate + D-Glutamate  (chloroplast)
   Genes: ATTsu_0_5G56660
   Note: Imported from aragem model, gpr from Uniprot

8. pyruvate:[dihydrolipoyllysine-residue acetyltransferase]-lipoyllysine 2-oxidoreductase (decarboxylating, acceptor-acetylating) (R01699_EXP_1), EC 1.2.4.1
   Pyruvate + H+, proton + Enzyme N6-(lipoyl)lysine → (R)-N6-(S8-acetyldihydrolipoyl)-L-lysine residue + CO2, carbon dioxide  (chloroplast)
   Genes: ATTsu_0_1G10080

9. pyruvate:[dihydrolipoyllysine-residue acetyltransferase]-lipoyllysine 2-oxidoreductase (decarboxylating, acceptor-acetylating) (R01699_EXP_2), EC 1.2.4.1
   Pyruvate + H+, proton + Enzyme N6-(lipoyl)lysine → (R)-N6-(S8-acetyldihydrolipoyl)-L-lysine residue + CO2, carbon dioxide  (chloroplast)
   Genes: ATTsu_0_1G36910

10. pyruvate:[dihydrolipoyllysine-residue acetyltransferase]-lipoyllysine 2-oxidoreductase (decarboxylating, acceptor-acetylating) (R01699_EXP_3), EC 1.2.4.1
   Pyruvate + H+, proton + Enzyme N6-(lipoyl)lysine → (R)-N6-(S8-acetyldihydrolipoyl)-L-lysine residue + CO2, carbon dioxide  (chloroplast)
   Genes: ATTsu_0_2G33750

11. 2-Acetolactate pyruvate-lyase (carboxylating) (reversible) (R03050_REV), EC 2.2.1.6
   Pyruvate + 2-(alpha-Hydroxyethyl)thiamine diphosphate → ThPP, Thiamine pyrophosphate + 2-Acetolactate  (chloroplast)
   Genes: ATTsu_0_3G44400

12. 2-Acetolactate pyruvate-lyase (carboxylating) (R03050), EC 2.2.1.6
   ThPP, Thiamine pyrophosphate + 2-Acetolactate → Pyruvate + 2-(alpha-Hydroxyethyl)thiamine diphosphate  (chloroplast)
   Genes: ATTsu_0_3G44400

13. (S)-2-Aceto-2-hydroxybutanoate pyruvate-lyase (carboxylating) (R04673), EC 2.2.1.6
   H+, proton + 2-Oxobutanoate + 2-(alpha-Hydroxyethyl)thiamine diphosphate → ThPP, Thiamine pyrophosphate + (S)-2-Aceto-2-hydroxybutanoate  (chloroplast)
   Genes: ATTsu_0_3G44400

14. (S)-2-Aceto-2-hydroxybutanoate pyruvate-lyase (carboxylating) (reversible) (R04673_REV), EC 2.2.1.6
   ThPP, Thiamine pyrophosphate + (S)-2-Aceto-2-hydroxybutanoate → H+, proton + 2-Oxobutanoate + 2-(alpha-Hydroxyethyl)thiamine diphosphate  (chloroplast)
   Genes: ATTsu_0_3G44400

15. GTP:pyruvate 2-O-phosphotransferase (R00430_EXP_1), EC 2.7.1.40
   Phosphoenolpyruvate + H+, proton + Guanosine diphosphate → Pyruvate + Guanosine triphosphate  (chloroplast)
   Genes: ATTsu_0_1G39050 and ATTsu_0_3G32230

16. GTP:pyruvate 2-O-phosphotransferase (R00430_EXP_2), EC 2.7.1.40
   Phosphoenolpyruvate + H+, proton + Guanosine diphosphate → Pyruvate + Guanosine triphosphate  (chloroplast)
   Genes: ATTsu_0_3G32230 and ATTsu_0_5G51890

17. CTP:pyruvate 2-O-phosphotransferase (R00572_EXP_1), EC 2.7.1.40
   Phosphoenolpyruvate + H+, proton + CDP → Pyruvate + Cytidine triphosphate  (chloroplast)
   Genes: ATTsu_0_1G39050 and ATTsu_0_3G32230

18. CTP:D-fructose-6-phosphate 1-phosphotransferase (R00767_EXP_1), EC 2.7.1.11
   H+, proton + D-Fructose 6-phosphate + Cytidine triphosphate → CDP + Fructose 1,6-bisphosphate  (chloroplast)
   Genes: ATTsu_0_2G22240

19. CTP:pyruvate 2-O-phosphotransferase (R00572_EXP_2), EC 2.7.1.40
   Phosphoenolpyruvate + H+, proton + CDP → Pyruvate + Cytidine triphosphate  (chloroplast)
   Genes: ATTsu_0_3G32230 and ATTsu_0_5G51890

20. CTP:D-fructose-6-phosphate 1-phosphotransferase (R00767_EXP_2), EC 2.7.1.11
   H+, proton + D-Fructose 6-phosphate + Cytidine triphosphate → CDP + Fructose 1,6-bisphosphate  (chloroplast)
   Genes: ATTsu_0_5G60330

21. UTP:pyruvate 2-O-phosphotransferase (R00659_EXP_1), EC 2.7.1.40
   Uridine diphosphate + Phosphoenolpyruvate + H+, proton → Pyruvate + Uridine triphosphate  (chloroplast)
   Genes: ATTsu_0_1G39050 and ATTsu_0_3G32230

22. UTP:D-fructose-6-phosphate 1-phosphotransferase (R00769_EXP_1), EC 2.7.1.11
   Uridine triphosphate + H+, proton + D-Fructose 6-phosphate → Uridine diphosphate + Fructose 1,6-bisphosphate  (chloroplast)
   Genes: ATTsu_0_2G22240

23. UTP:pyruvate 2-O-phosphotransferase (R00659_EXP_2), EC 2.7.1.40
   Uridine diphosphate + Phosphoenolpyruvate + H+, proton → Pyruvate + Uridine triphosphate  (chloroplast)
   Genes: ATTsu_0_3G32230 and ATTsu_0_5G51890

24. UTP:D-fructose-6-phosphate 1-phosphotransferase (R00769_EXP_2), EC 2.7.1.11
   Uridine triphosphate + H+, proton + D-Fructose 6-phosphate → Uridine diphosphate + Fructose 1,6-bisphosphate  (chloroplast)
   Genes: ATTsu_0_5G60330

25. ITP:pyruvate 2-O-phosphotransferase (R00724_EXP_2), EC 2.7.1.40
   Phosphoenolpyruvate + 2 H+, proton + IDP → Pyruvate + ITP  (chloroplast)
   Genes: ATTsu_0_3G32230 and ATTsu_0_5G51890

26. ITP:D-fructose-6-phosphate 1-phosphotransferase (R00770_EXP_1), EC 2.7.1.11
   ITP + D-Fructose 6-phosphate → IDP + Fructose 1,6-bisphosphate  (chloroplast)
   Genes: ATTsu_0_2G22240

27. ITP:D-fructose-6-phosphate 1-phosphotransferase (R00770_EXP_2), EC 2.7.1.11
   ITP + D-Fructose 6-phosphate → IDP + Fructose 1,6-bisphosphate  (chloroplast)
   Genes: ATTsu_0_5G60330

28. ATP:D-fructose 6-phosphotransferase (R00867)
   Adenosine 5-triphosphate + H+, proton + D-Fructose → Adenosine 5-diphosphate + D-Fructose 6-phosphate  (chloroplast)
   Genes: ATTsu_0_1G59290
   Note: Imported from aragem model, gpr from Uniprot

29. ADP:D-ribose-5-phosphate adenylyltransferase (R01052)
   Adenosine 5-diphosphate + 3 H+, proton + D-Ribose 5-phosphate → Orthophosphate + ADP-ribose  (chloroplast)
   Note: Evidence and GPR from Uniprot or BRENDA

30. beta-D-Glucose 6-phosphate ketol-isomerase (reversible) (R03321_REV), EC 5.3.1.9
   D-Fructose 6-phosphate → 2 H+, proton + beta-D-glucose 6-phosphate  (chloroplast)
   Genes: ATTsu_0_4G31750

31. dATP:pyruvate 2-O-phosphotransferase (R01138_EXP_1), EC 2.7.1.40
   Phosphoenolpyruvate + H+, proton + dADP → Pyruvate + dATP  (chloroplast)
   Genes: ATTsu_0_1G39050 and ATTsu_0_3G32230

32. dATP:pyruvate 2-O-phosphotransferase (R01138_EXP_2), EC 2.7.1.40
   Phosphoenolpyruvate + H+, proton + dADP → Pyruvate + dATP  (chloroplast)
   Genes: ATTsu_0_3G32230 and ATTsu_0_5G51890

33. D-amino-acid:oxygen oxidoreductase (deaminating) (R01340)
   H2O, water + O2, oxygen + H+, proton + D-Amino acid → Hydrogen peroxide + 2-Oxo acid + Ammonia  (chloroplast)
   Note: Evidence and GPR from Uniprot or BRENDA

34. phenylpyruvate:oxygen oxidoreductase (hydroxylating,decarboxylating) (R01372)
   O2, oxygen + H+, proton + Phenylpyruvate → 2-Hydroxyphenylacetate + CO2, carbon dioxide  (chloroplast)
   Note: Evidence and GPR from Uniprot or BRENDA

35. L-glutamine:phenylpyruvate aminotransferase (R01375)
   Glutamine + H+, proton + Phenylpyruvate → 2-Oxoglutaramate + Phenylalanine  (chloroplast)
   Note: Evidence and GPR from Uniprot or BRENDA

36. L-glutamine:phenylpyruvate aminotransferase (reversible) (R01375_REV)
   2-Oxoglutaramate + Phenylalanine → Glutamine + H+, proton + Phenylpyruvate  (chloroplast)
   Note: Evidence and GPR from Uniprot or BRENDA

37. phenylpyruvate keto-enol-isomerase (R01378)
   H+, proton + Phenylpyruvate → 2-Hydroxy-3-phenylpropenoate  (chloroplast)
   Note: Evidence and GPR from Uniprot or BRENDA

38. phenylpyruvate keto-enol-isomerase (reversible) (R01378_REV)
   2-Hydroxy-3-phenylpropenoate → H+, proton + Phenylpyruvate  (chloroplast)
   Note: Evidence and GPR from Uniprot or BRENDA

39. 5,10-Methenyltetrahydrofolate 5-hydrolase (decyclizing) (reversible) (R01655_REV), EC 3.5.4.9
   H+, proton + 10-Formyltetrahydrofolate → H2O, water + 5,10-Methenyltetrahydrofolate  (chloroplast)
   Genes: ATTsu_0_4G10700

40. sucrose alpha-glucohydrolase (R00802)
   H2O, water + Sucrose → alpha-D-Glucose + beta-D-Fructose  (chloroplast)
   Genes: ATTsu_0_5G29410
   Note: Imported from aragem model, gpr from Uniprot

41. sugar-phosphate phosphohydrolase (R00804)
   H2O, water + Sugar phosphate → Orthophosphate + Sugar  (chloroplast)
   Note: Evidence and GPR from Uniprot or BRENDA

42. L-histidinol:NAD+ oxidoreductase (R01158)
   H2O, water + L-histidinol + 2 Nicotinamide adenine dinucleotide → 2 Nicotinamide adenine dinucleotide - reduced + 2 H+, proton + L-Histidine  (chloroplast)
   Note: Imported from aragem model, gpr from Uniprot

43. dGTP:pyruvate 2-O-phosphotransferase (R01858_EXP_1)
   Phosphoenolpyruvate + 2 H+, proton + dGDP → Pyruvate + dGTP  (chloroplast)
   Genes: ATTsu_0_1G39050 and ATTsu_0_3G32230

44. dGTP:pyruvate 2-O-phosphotransferase (R01858_EXP_2)
   Phosphoenolpyruvate + 2 H+, proton + dGDP → Pyruvate + dGTP  (chloroplast)
   Genes: ATTsu_0_3G32230 and ATTsu_0_5G51890

45. NADPH:oxidized-thioredoxin oxidoreductase (R02016)
   Nicotinamide adenine dinucleotide phosphate - reduced + H+, proton + Thioredoxin disulfide → Nicotinamide adenine dinucleotide phosphate + Thioredoxin  (chloroplast)
   Genes: ATTsu_0_2G40770

46. O3-acetyl-L-serine:thiosulfate 2-amino-2-carboxyethyltransferase (reducing, L-cysteine-forming); (R04859)
   Thiosulfate + Thioredoxin + O-Acetyl-L-serine → Acetate + 2 H+, proton + Sulfite + Cysteine + Thioredoxin disulfide  (chloroplast)
   Genes: ATTsu_0_2G42890

47. O3-acetyl-L-serine:thiosulfate 2-amino-2-carboxyethyltransferase (reducing, L-cysteine-forming); (reversible) (R04859_REV)
   Acetate + 2 H+, proton + Sulfite + Cysteine + Thioredoxin disulfide → Thiosulfate + Thioredoxin + O-Acetyl-L-serine  (chloroplast)
   Genes: ATTsu_0_2G42890

48. D-O-Phosphoserine phosphohydrolase (reversible) (R02853_REV)
   Orthophosphate + 2 H+, proton + D-Serine → H2O, water + O-Phospho-D-serine  (chloroplast)
   Genes: ATTsu_0_1G27260

49. 5,10-Methenyltetrahydrofolate 5-hydrolase (decyclizing) (R01655), EC 3.5.4.9
   H2O, water + 5,10-Methenyltetrahydrofolate → H+, proton + 10-Formyltetrahydrofolate  (chloroplast)
   Genes: ATTsu_0_4G10700

50. cinnamyl-alcohol:NADP+ oxidoreductase (R03054)
   Nicotinamide adenine dinucleotide phosphate - reduced + H+, proton + Cinnamaldehyde → Nicotinamide adenine dinucleotide phosphate + Cinnamyl alcohol  (chloroplast)
   Note: Evidence and GPR from Uniprot or BRENDA

51. cinnamyl-alcohol:NADP+ oxidoreductase (reversible) (R03054_REV)
   Nicotinamide adenine dinucleotide phosphate + Cinnamyl alcohol → Nicotinamide adenine dinucleotide phosphate - reduced + H+, proton + Cinnamaldehyde  (chloroplast)
   Note: Evidence and GPR from Uniprot or BRENDA

52. beta-D-Glucose 6-phosphate ketol-isomerase (R03321), EC 5.3.1.9
   2 H+, proton + beta-D-glucose 6-phosphate → D-Fructose 6-phosphate  (chloroplast)
   Genes: ATTsu_0_4G31750

53. N,N-dimethylaniline,NADPH:oxygen oxidoreductase (N-oxide-forming) (R03344)
   Nicotinamide adenine dinucleotide phosphate - reduced + O2, oxygen + H+, proton + N,N-Dimethylaniline → H2O, water + Nicotinamide adenine dinucleotide phosphate + N,N-Dimethylaniline N-oxide  (chloroplast)
   Genes: ATTsu_0_3G26160
   Note: Evidence and GPR from Uniprot or BRENDA

54. D-O-Phosphoserine phosphohydrolase (R02853)
   H2O, water + O-Phospho-D-serine → Orthophosphate + 2 H+, proton + D-Serine  (chloroplast)
   Genes: ATTsu_0_1G27260

55. 2-Carboxy-D-arabinitol-1-phosphate 1-phosphohydrolase (reversible) (R04167_REV)
   Orthophosphate + 2 H+, proton + 2-Carboxy-D-arabinitol → H2O, water + 2-Carboxy-D-arabinitol 1-phosphate  (chloroplast)
   Genes: ATTsu_0_5G29520

56. 2-Carboxy-D-arabinitol-1-phosphate 1-phosphohydrolase (R04167)
   H2O, water + 2-Carboxy-D-arabinitol 1-phosphate → Orthophosphate + 2 H+, proton + 2-Carboxy-D-arabinitol  (chloroplast)
   Genes: ATTsu_0_5G29520

57. ATP:adenylylsulfate 3'-phosphotransferase (R04928)
   Adenosine 5-triphosphate + H+, proton + Adenylyl selenate → Adenosine 5-diphosphate + 3'-Phosphoadenylyl selenate  (chloroplast)
   Genes: ATTsu_0_2G15580
   Note: Imported from aragem model, gpr from Uniprot

58. rxn11637 (R04940)
   Nicotinamide adenine dinucleotide phosphate - reduced + 3'-Phosphoadenylyl selenate → Nicotinamide adenine dinucleotide phosphate + Adenosine 3',5'-bisphosphate + H+, proton + Selenite  (chloroplast)
   Note: Evidence and GPR from Uniprot or BRENDA

59. Formyl-L-methionyl peptide amidohydrolase (reversible) (R05635_REV)
   Formate + H+, proton + Methionyl peptide → H2O, water + Formyl-L-methionyl peptide  (chloroplast)
   Genes: ATTsu_0_5G22500

60. 2-alpha-L-fucopyranosyl-beta-D-galactoside fucohydrolase (R04270)
   H2O, water + Methyl-2-alpha-L-fucopyranosyl-beta-D-galactoside → L-Fucose + Methyl beta-D-galactoside  (chloroplast)
   Note: Evidence and GPR from Uniprot or BRENDA

61. rxn03005 (R04326)
   H2O, water + 5,10-Methenyltetrahydrofolate + 5-phosphoribosylglycineamide → 2 H+, proton + 5,6,7,8-Tetrahydrofolate + 5-phosphoribosyl-formylglycinamide  (chloroplast)
   Genes: ATTsu_0_1G37940
   Note: Imported from aragem model, gpr from Uniprot

62. 3-methylbutanol:NAD(P) oxidoreductase (reversible) (R05685_REV)
   Nicotinamide adenine dinucleotide - reduced + H+, proton + 3-Methylbutanal → 3-Methylbutanol + Nicotinamide adenine dinucleotide  (chloroplast)
   Genes: ATTsu_0_1G32570
   Note: Evidence and GPR from Uniprot or BRENDA

63. 3-methylbutanol:NAD(P) oxidoreductase (R05685)
   3-Methylbutanol + Nicotinamide adenine dinucleotide → Nicotinamide adenine dinucleotide - reduced + H+, proton + 3-Methylbutanal  (chloroplast)
   Genes: ATTsu_0_1G32570
   Note: Evidence and GPR from Uniprot or BRENDA

64. 5,6-dihydro-5-fluorouracil:NADP+ 5-oxidoreductase (R08226)
   Nicotinamide adenine dinucleotide phosphate - reduced + H+, proton + 5-FU → Nicotinamide adenine dinucleotide phosphate + 5,6-Dihydro-5-fluorouracil  (chloroplast)
   Genes: ATTsu_0_3G27070

65. 5,6-dihydro-5-fluorouracil:NADP+ 5-oxidoreductase (reversible) (R08226_REV)
   Nicotinamide adenine dinucleotide phosphate + 5,6-Dihydro-5-fluorouracil → Nicotinamide adenine dinucleotide phosphate - reduced + H+, proton + 5-FU  (chloroplast)
   Genes: ATTsu_0_3G27070

66. 4-glutathionyl cyclophosphamide hydrolase (R08280_EXP_1)
   Glutathione + H+, proton + Aldophosphamide → H2O, water + 4-Glutathionyl cyclophosphamide  (chloroplast)
   Genes: ATTsu_0_2G46830
   Note: Imported from aragem model, gpr from Uniprot

67. Formyl-L-methionyl peptide amidohydrolase (R05635)
   H2O, water + Formyl-L-methionyl peptide → Formate + H+, proton + Methionyl peptide  (chloroplast)
   Genes: ATTsu_0_5G22500

68. 4-glutathionyl cyclophosphamide hydrolase (R08280_EXP_2)
   Glutathione + H+, proton + Aldophosphamide → H2O, water + 4-Glutathionyl cyclophosphamide  (chloroplast)
   Genes: ATTsu_0_3G50700
   Note: Imported from aragem model, gpr from Uniprot

69. glutathione: 5-HPETE oxidoreductase (reversible) (R07034_REV)
   H2O, water + Glutathione disulfide + 5(S)-HETE → 2 Glutathione + 5(S)-HPETE  (chloroplast)
   Genes: ATTsu_0_2G24580

70. glutathione: 5-HPETE oxidoreductase (R07034)
   2 Glutathione + 5(S)-HPETE → H2O, water + Glutathione disulfide + 5(S)-HETE  (chloroplast)
   Genes: ATTsu_0_2G24580

71. glutathione: 15-HPETE oxidoreductase (reversible) (R07035_REV)
   H2O, water + Glutathione disulfide + (15S)-15-Hydroxy-5,8,11-cis-13-trans-eicosatetraenoate → 2 Glutathione + 15(S)-HPETE  (chloroplast)
   Genes: ATTsu_0_2G24580

72. glutathione: 15-HPETE oxidoreductase (R07035)
   2 Glutathione + 15(S)-HPETE → H2O, water + Glutathione disulfide + (15S)-15-Hydroxy-5,8,11-cis-13-trans-eicosatetraenoate  (chloroplast)
   Genes: ATTsu_0_2G24580

73. fatty acylamide amidohydrolase (R09536)
   H2O, water + Anandamide → Ethanolamine + Arachidonate  (chloroplast)
   Note: Evidence and GPR from Uniprot or BRENDA

74. O-acetyl-ADP-D-ribose carboxylesterase (R12391)
   H2O, water + O-Acetyl-ADP-ribose → Acetate + H+, proton + ADP-ribose  (chloroplast)
   Note: Evidence and GPR from Uniprot or BRENDA

75. ferredoxin:thioredoxin disulfide oxidoreductase (R09502)
   2 H+, proton + 2 Reduced ferredoxin + Thioredoxin disulfide → 2 Oxidized ferredoxin + Thioredoxin  (chloroplast)
   Genes: ATTsu_0_2G13020

76. magnesium-protoporphyrin-IX 13-monomethyl ester,NADPH:oxygen oxidoreductase (hydroxylating) (R10068)
   3 Nicotinamide adenine dinucleotide phosphate - reduced + 3 O2, oxygen + 2 H+, proton + Magnesium protoporphyrin monomethyl ester → 5 H2O, water + 3 Nicotinamide adenine dinucleotide phosphate + Divinylprotochlorophyllide  (chloroplast)
   Genes: ATTsu_0_3G52430
   Note: Imported from aragem model, gpr from Uniprot

77. L-glutamate:ferredoxin oxidoreductase (deaminating) (R10086_EXP_1), EC 1.4.7.1
   alpha-Ketoglutarate, 2-Oxoglutarate + 2 H+, proton + 2 Reduced ferredoxin + Ammonia → H2O, water + Glutamate + 2 Oxidized ferredoxin  (chloroplast)
   Genes: ATTsu_0_2G40330

78. L-glutamate:ferredoxin oxidoreductase (deaminating) (R10086_EXP_2), EC 1.4.7.1
   alpha-Ketoglutarate, 2-Oxoglutarate + 2 H+, proton + 2 Reduced ferredoxin + Ammonia → H2O, water + Glutamate + 2 Oxidized ferredoxin  (chloroplast)
   Genes: ATTsu_0_5G13070

79. L-glutamate:ferredoxin oxidoreductase (deaminating) (R10086_EXP_3), EC 1.4.7.1
   alpha-Ketoglutarate, 2-Oxoglutarate + 2 H+, proton + 2 Reduced ferredoxin + Ammonia → H2O, water + Glutamate + 2 Oxidized ferredoxin  (chloroplast)
   Genes: ATTsu_0_5G52420

80. tRNA (N6-dimethylallyladenosine):sulfur-donor,S-adenosyl-L-methionine C2-methylthiotransferase (reversible) (R10645_REV), EC 2.8.4.3
   Nicotinamide adenine dinucleotide phosphate + L-Methionine + H+, proton + 5'-Deoxyadenosine + 2-Methylthio-N6-dimethylallyladenine in tRNA + Adenosylhomocysteine → Nicotinamide adenine dinucleotide phosphate - reduced + tRNA containing 6-isopentenyladenosine + Sulfur donor + 2 S-Adenosylmethionine  (chloroplast)
   Genes: ATTsu_0_4G43670

81. tRNA (N6-dimethylallyladenosine):sulfur-donor,S-adenosyl-L-methionine C2-methylthiotransferase (R10645), EC 2.8.4.3
   Nicotinamide adenine dinucleotide phosphate - reduced + tRNA containing 6-isopentenyladenosine + Sulfur donor + 2 S-Adenosylmethionine → Nicotinamide adenine dinucleotide phosphate + L-Methionine + H+, proton + 5'-Deoxyadenosine + 2-Methylthio-N6-dimethylallyladenine in tRNA + Adenosylhomocysteine  (chloroplast)
   Genes: ATTsu_0_4G43670

82. (reversible) (R10646_REV), EC 2.8.4.3
   Nicotinamide adenine dinucleotide phosphate + L-Methionine + 5'-Deoxyadenosine + 2-Thio-N6-dimethylallyladenine in tRNA → Nicotinamide adenine dinucleotide phosphate - reduced + tRNA containing 6-isopentenyladenosine + Sulfur donor + S-Adenosylmethionine  (chloroplast)
   Genes: ATTsu_0_4G43670

83. R10646, EC 2.8.4.3
   Nicotinamide adenine dinucleotide phosphate - reduced + tRNA containing 6-isopentenyladenosine + Sulfur donor + S-Adenosylmethionine → Nicotinamide adenine dinucleotide phosphate + L-Methionine + 5'-Deoxyadenosine + 2-Thio-N6-dimethylallyladenine in tRNA  (chloroplast)
   Genes: ATTsu_0_4G43670

84. R10647, EC 2.8.4.3
   2-Thio-N6-dimethylallyladenine in tRNA + S-Adenosylmethionine → H+, proton + 2-Methylthio-N6-dimethylallyladenine in tRNA + Adenosylhomocysteine  (chloroplast)
   Genes: ATTsu_0_4G43670

85. (reversible) (R10647_REV), EC 2.8.4.3
   H+, proton + 2-Methylthio-N6-dimethylallyladenine in tRNA + Adenosylhomocysteine → 2-Thio-N6-dimethylallyladenine in tRNA + S-Adenosylmethionine  (chloroplast)
   Genes: ATTsu_0_4G43670

86. adomet-dependent methyltransferase (aMetMethTr), EC 2.1.1.-
   Tetrahydropteroyltri-L-glutamate + S-Adenosylmethionine → H+, proton + 5-Methyltetrahydropteroyltri-L-glutamate + Adenosylhomocysteine  (chloroplast)
   Note: see doi.org/10.1074/jbc.M313250200

87. ATP:HCO3- phosphotransferase (R10948_EXP_1), EC 6.3.5.5
   Adenosine 5-triphosphate + 2 H+, proton + Bicarbonate → Adenosine 5-diphosphate + Carboxyphosphate  (chloroplast)
   Genes: ATTsu_0_1G36680

88. R10949_EXP_1, EC 6.3.5.5
   Carboxyphosphate + Ammonia → Orthophosphate + 3 H+, proton + Carbamate  (chloroplast)
   Genes: ATTsu_0_1G36680

89. ATP:HCO3- phosphotransferase (R10948_EXP_2), EC 6.3.5.5
   Adenosine 5-triphosphate + 2 H+, proton + Bicarbonate → Adenosine 5-diphosphate + Carboxyphosphate  (chloroplast)
   Genes: ATTsu_0_3G36750

90. R10949_EXP_2, EC 6.3.5.5
   Carboxyphosphate + Ammonia → Orthophosphate + 3 H+, proton + Carbamate  (chloroplast)
   Genes: ATTsu_0_3G36750

91. R11227
   O2, oxygen + 2 H+, proton + 2 Reduced ferredoxin + Pheophorbide a → H2O, water + 2 Oxidized ferredoxin + Epoxypheophorbide a  (chloroplast)
   Genes: ATTsu_0_3G41090
   Note: Imported from aragem model, gpr from Uniprot

92. adomet-dependent methyltransferase (reversible) (aMetMethTr_REV), EC 2.1.1.-
   H+, proton + 5-Methyltetrahydropteroyltri-L-glutamate + Adenosylhomocysteine → Tetrahydropteroyltri-L-glutamate + S-Adenosylmethionine  (chloroplast)
   Note: see doi.org/10.1074/jbc.M313250200

93. L-cysteine:sulfur-acceptor sulfurtransferase (R11528), EC 2.8.1.7
   Cysteine + [Protein]-L-cysteine → L-Alanine + [Protein]-S-sulfanyl-L-cysteine  (chloroplast)
   Genes: ATTsu_0_1G17330

94. L-cysteine:sulfur-acceptor sulfurtransferase (reversible) (R11528_REV), EC 2.8.1.7
   L-Alanine + [Protein]-S-sulfanyl-L-cysteine → Cysteine + [Protein]-L-cysteine  (chloroplast)
   Genes: ATTsu_0_1G17330

95. [enzyme]-S-sulfanylcysteine:sulfur-acceptor sulfurtransferase (R11529), EC 2.8.1.7
   [Protein]-L-cysteine + [Enzyme]-S-sulfanylcysteine → [Enzyme]-cysteine + [Protein]-S-sulfanyl-L-cysteine  (chloroplast)
   Genes: ATTsu_0_1G17330

96. [enzyme]-S-sulfanylcysteine:sulfur-acceptor sulfurtransferase (reversible) (R11529_REV), EC 2.8.1.7
   [Enzyme]-cysteine + [Protein]-S-sulfanyl-L-cysteine → [Protein]-L-cysteine + [Enzyme]-S-sulfanylcysteine  (chloroplast)
   Genes: ATTsu_0_1G17330

97. 5,10-methylenetetrahydrofolate:NADP+ oxidoreductase (reversible) (R01220_REV), EC 1.5.1.5
   Nicotinamide adenine dinucleotide phosphate - reduced + 5,10-Methenyltetrahydrofolate → Nicotinamide adenine dinucleotide phosphate + 5,10-Methylenetetrahydrofolate  (chloroplast)
   Genes: ATTsu_0_4G10700

98. 5,10-methylenetetrahydrofolate:NADP+ oxidoreductase (R01220), EC 1.5.1.5
   Nicotinamide adenine dinucleotide phosphate + 5,10-Methylenetetrahydrofolate → Nicotinamide adenine dinucleotide phosphate - reduced + 5,10-Methenyltetrahydrofolate  (chloroplast)
   Genes: ATTsu_0_4G10700

99. 2-acetolactate methylmutase (R03052)
   2-Acetolactate → 3-Hydroxy-3-methyl-2-oxobutanoic acid  (chloroplast)
   Note: Evidence and GPR from Uniprot or BRENDA

100. 4-coumaroyl-CoA:agmatine N4-coumaroyltransferase (R01617)
   Agmatine + p-Coumaroyl-CoA → 4 H+, proton + p-Coumaroylagmatine + Coenzyme A  (chloroplast)
   Note: Evidence and GPR from Uniprot or BRENDA

101. 4-hydroxy-2-oxo-heptandioate succinate-semialdehyde-lyase (pyruvate-forming) (R01645)
   4-Hydroxy-2-oxo-heptanedioate → Pyruvate + H+, proton + Succinate semialdehyde  (chloroplast)
   Note: Evidence and GPR from Uniprot or BRENDA

102. acetyl-CoA:kanamycin-B N6'-acetyltransferase (R01889)
   [FA0705] CoA 2:0 [Acetyl coenzyme A] + Kanamycin B → N6'-Acetylkanamycin-B + Coenzyme A  (chloroplast)
   Note: Evidence and GPR from Uniprot or BRENDA

103. valine:(S)-3-methyl-2-oxopentanoate aminotransferase (R02200)
   L-Valine + (S)-3-Methyl-2-oxopentanoic acid → H+, proton + L-Isoleucine + 3-Methyl-2-oxobutanoate  (chloroplast)
   Note: Evidence and GPR from Uniprot or BRENDA

104. (5Z,13E)-(15S)-9alpha,11alpha-epidioxy-15-hydroxyprosta-5,13- dienoate E-isomerase (R02265)
   Prostaglandin H2 → Prostaglandin E2  (chloroplast)
   Note: Evidence and GPR from Uniprot or BRENDA

105. (5Z,13E)-(15S)-9alpha,11alpha-epidioxy-15-hydroxyprosta-5,13-thromboxane-A2-isomerase (R02268)
   Prostaglandin H2 → Thromboxane A2  (chloroplast)
   Note: Evidence and GPR from Uniprot or BRENDA

106. benzoyl-CoA:anthranilate N-benzoyltransferase (R02453)
   Anthranilate + Benzoyl-CoA → 3 H+, proton + N-Benzoylanthranilate + Coenzyme A  (chloroplast)
   Note: Evidence and GPR from Uniprot or BRENDA

107. 1-palmitoylglycerol-3-phosphate:NADP+ oxidoreductase (R03357)
   Nicotinamide adenine dinucleotide phosphate + 1-Palmitoylglycerol 3-phosphate → Nicotinamide adenine dinucleotide phosphate - reduced + H+, proton + Palmitoylglycerone phosphate  (chloroplast)
   Note: Evidence and GPR from Uniprot or BRENDA

108. UDPglucose:salicyl-alcohol beta-D-glucosyltransferase (R03558)
   UDP-Glucose + Salicyl alcohol → Uridine diphosphate + H+, proton + Salicin  (chloroplast)
   Note: Evidence and GPR from Uniprot or BRENDA

109. UDPglucose:scopoletin O-beta-D-glucosyltransferase (R03594)
   UDP-Glucose + Scopoletin → Uridine diphosphate + H+, proton + Scopolin  (chloroplast)
   Note: Evidence and GPR from Uniprot or BRENDA

110. 4a-hydroxytetrahydrobiopterin hydro-lyase (R04734)
   4a-Hydroxytetrahydrobiopterin → H2O, water + Dihydrobiopterin  (chloroplast)
   Genes: ATTsu_0_5G50120
   Note: Evidence and GPR from Uniprot or BRENDA

111. rxn03567 (R05395_EXP_1)
   cis-2,3-Dihydrodiol 1,1,1-trichloro-2,2-bis(4'-chlorophenyl)ethane + Nicotinamide adenine dinucleotide → Nicotinamide adenine dinucleotide - reduced + H+, proton + 2,3-Dihydroxy-1,1,1-trichloro-2,2-bis(4'-chlorophenyl)ethane  (chloroplast)
   Genes: ATTsu_0_1G12500
   Note: Imported from aragem model, gpr from Uniprot

112. rxn03567 (R05395_EXP_2)
   cis-2,3-Dihydrodiol 1,1,1-trichloro-2,2-bis(4'-chlorophenyl)ethane + Nicotinamide adenine dinucleotide → Nicotinamide adenine dinucleotide - reduced + H+, proton + 2,3-Dihydroxy-1,1,1-trichloro-2,2-bis(4'-chlorophenyl)ethane  (chloroplast)
   Genes: ATTsu_0_1G24510
   Note: Imported from aragem model, gpr from Uniprot

113. rxn03567 (R05395_EXP_3)
   cis-2,3-Dihydrodiol 1,1,1-trichloro-2,2-bis(4'-chlorophenyl)ethane + Nicotinamide adenine dinucleotide → Nicotinamide adenine dinucleotide - reduced + H+, proton + 2,3-Dihydroxy-1,1,1-trichloro-2,2-bis(4'-chlorophenyl)ethane  (chloroplast)
   Genes: ATTsu_0_1G31950
   Note: Imported from aragem model, gpr from Uniprot

114. rxn03567 (R05395_EXP_4)
   cis-2,3-Dihydrodiol 1,1,1-trichloro-2,2-bis(4'-chlorophenyl)ethane + Nicotinamide adenine dinucleotide → Nicotinamide adenine dinucleotide - reduced + H+, proton + 2,3-Dihydroxy-1,1,1-trichloro-2,2-bis(4'-chlorophenyl)ethane  (chloroplast)
   Genes: ATTsu_0_1G66980
   Note: Imported from aragem model, gpr from Uniprot

115. rxn03567 (R05395_EXP_5)
   cis-2,3-Dihydrodiol 1,1,1-trichloro-2,2-bis(4'-chlorophenyl)ethane + Nicotinamide adenine dinucleotide → Nicotinamide adenine dinucleotide - reduced + H+, proton + 2,3-Dihydroxy-1,1,1-trichloro-2,2-bis(4'-chlorophenyl)ethane  (chloroplast)
   Genes: ATTsu_0_2G13700
   Note: Imported from aragem model, gpr from Uniprot

116. rxn03567 (R05395_EXP_6)
   cis-2,3-Dihydrodiol 1,1,1-trichloro-2,2-bis(4'-chlorophenyl)ethane + Nicotinamide adenine dinucleotide → Nicotinamide adenine dinucleotide - reduced + H+, proton + 2,3-Dihydroxy-1,1,1-trichloro-2,2-bis(4'-chlorophenyl)ethane  (chloroplast)
   Genes: ATTsu_0_3G27070
   Note: Imported from aragem model, gpr from Uniprot

117. rxn03567 (R05395_EXP_7)
   cis-2,3-Dihydrodiol 1,1,1-trichloro-2,2-bis(4'-chlorophenyl)ethane + Nicotinamide adenine dinucleotide → Nicotinamide adenine dinucleotide - reduced + H+, proton + 2,3-Dihydroxy-1,1,1-trichloro-2,2-bis(4'-chlorophenyl)ethane  (chloroplast)
   Genes: ATTsu_0_4G34660
   Note: Imported from aragem model, gpr from Uniprot

118. rxn03567 (R05395_EXP_8)
   cis-2,3-Dihydrodiol 1,1,1-trichloro-2,2-bis(4'-chlorophenyl)ethane + Nicotinamide adenine dinucleotide → Nicotinamide adenine dinucleotide - reduced + H+, proton + 2,3-Dihydroxy-1,1,1-trichloro-2,2-bis(4'-chlorophenyl)ethane  (chloroplast)
   Genes: ATTsu_0_5G26360
   Note: Imported from aragem model, gpr from Uniprot

119. rxn03567 (R05395_EXP_9)
   cis-2,3-Dihydrodiol 1,1,1-trichloro-2,2-bis(4'-chlorophenyl)ethane + Nicotinamide adenine dinucleotide → Nicotinamide adenine dinucleotide - reduced + H+, proton + 2,3-Dihydroxy-1,1,1-trichloro-2,2-bis(4'-chlorophenyl)ethane  (chloroplast)
   Genes: ATTsu_0_5G53140
   Note: Imported from aragem model, gpr from Uniprot

120. rxn03568 (R05396_EXP_1)
   Nicotinamide adenine dinucleotide phosphate + cis-2,3-Dihydrodiol 1,1,1-trichloro-2,2-bis(4'-chlorophenyl)ethane → Nicotinamide adenine dinucleotide phosphate - reduced + H+, proton + 2,3-Dihydroxy-1,1,1-trichloro-2,2-bis(4'-chlorophenyl)ethane  (chloroplast)
   Genes: ATTsu_0_1G12500
   Note: Imported from aragem model, gpr from Uniprot

121. rxn03568 (R05396_EXP_2)
   Nicotinamide adenine dinucleotide phosphate + cis-2,3-Dihydrodiol 1,1,1-trichloro-2,2-bis(4'-chlorophenyl)ethane → Nicotinamide adenine dinucleotide phosphate - reduced + H+, proton + 2,3-Dihydroxy-1,1,1-trichloro-2,2-bis(4'-chlorophenyl)ethane  (chloroplast)
   Genes: ATTsu_0_1G24510
   Note: Imported from aragem model, gpr from Uniprot

122. rxn03568 (R05396_EXP_3)
   Nicotinamide adenine dinucleotide phosphate + cis-2,3-Dihydrodiol 1,1,1-trichloro-2,2-bis(4'-chlorophenyl)ethane → Nicotinamide adenine dinucleotide phosphate - reduced + H+, proton + 2,3-Dihydroxy-1,1,1-trichloro-2,2-bis(4'-chlorophenyl)ethane  (chloroplast)
   Genes: ATTsu_0_1G31950
   Note: Imported from aragem model, gpr from Uniprot

123. rxn03568 (R05396_EXP_4)
   Nicotinamide adenine dinucleotide phosphate + cis-2,3-Dihydrodiol 1,1,1-trichloro-2,2-bis(4'-chlorophenyl)ethane → Nicotinamide adenine dinucleotide phosphate - reduced + H+, proton + 2,3-Dihydroxy-1,1,1-trichloro-2,2-bis(4'-chlorophenyl)ethane  (chloroplast)
   Genes: ATTsu_0_1G66980
   Note: Imported from aragem model, gpr from Uniprot

124. rxn03568 (R05396_EXP_5)
   Nicotinamide adenine dinucleotide phosphate + cis-2,3-Dihydrodiol 1,1,1-trichloro-2,2-bis(4'-chlorophenyl)ethane → Nicotinamide adenine dinucleotide phosphate - reduced + H+, proton + 2,3-Dihydroxy-1,1,1-trichloro-2,2-bis(4'-chlorophenyl)ethane  (chloroplast)
   Genes: ATTsu_0_2G13700
   Note: Imported from aragem model, gpr from Uniprot

125. rxn03568 (R05396_EXP_6)
   Nicotinamide adenine dinucleotide phosphate + cis-2,3-Dihydrodiol 1,1,1-trichloro-2,2-bis(4'-chlorophenyl)ethane → Nicotinamide adenine dinucleotide phosphate - reduced + H+, proton + 2,3-Dihydroxy-1,1,1-trichloro-2,2-bis(4'-chlorophenyl)ethane  (chloroplast)
   Genes: ATTsu_0_3G27070
   Note: Imported from aragem model, gpr from Uniprot

126. rxn03568 (R05396_EXP_7)
   Nicotinamide adenine dinucleotide phosphate + cis-2,3-Dihydrodiol 1,1,1-trichloro-2,2-bis(4'-chlorophenyl)ethane → Nicotinamide adenine dinucleotide phosphate - reduced + H+, proton + 2,3-Dihydroxy-1,1,1-trichloro-2,2-bis(4'-chlorophenyl)ethane  (chloroplast)
   Genes: ATTsu_0_4G34660
   Note: Imported from aragem model, gpr from Uniprot

127. rxn03568 (R05396_EXP_8)
   Nicotinamide adenine dinucleotide phosphate + cis-2,3-Dihydrodiol 1,1,1-trichloro-2,2-bis(4'-chlorophenyl)ethane → Nicotinamide adenine dinucleotide phosphate - reduced + H+, proton + 2,3-Dihydroxy-1,1,1-trichloro-2,2-bis(4'-chlorophenyl)ethane  (chloroplast)
   Genes: ATTsu_0_5G26360
   Note: Imported from aragem model, gpr from Uniprot

128. rxn03568 (R05396_EXP_9)
   Nicotinamide adenine dinucleotide phosphate + cis-2,3-Dihydrodiol 1,1,1-trichloro-2,2-bis(4'-chlorophenyl)ethane → Nicotinamide adenine dinucleotide phosphate - reduced + H+, proton + 2,3-Dihydroxy-1,1,1-trichloro-2,2-bis(4'-chlorophenyl)ethane  (chloroplast)
   Genes: ATTsu_0_5G53140
   Note: Imported from aragem model, gpr from Uniprot

129. R07510
   15-cis-Phytoene → 9,9'-dicis-zeta-Carotene  (chloroplast)
   Genes: ATTsu_0_4G26750
   Note: Imported from aragem model, gpr from Uniprot

130. geranylgeranyl-diphosphate:geranylgeranyl-diphosphate geranylgeranyltransferase (R07916)
   2 Geranylgeranyl_diphosphate → 2 Diphosphate, Pyrophosphate + all-trans-Phytoene  (chloroplast)
   Genes: ATTsu_0_5G24980
   Note: Imported from aragem model, gpr from Uniprot

131. rxn12008 (R05611_EXP_1)
   Diphosphate, Pyrophosphate + all-trans-Octaprenyl diphosphate → [PR0101] Isopentenyl_diphosphate + all-trans-Heptaprenyl diphosphate  (chloroplast)
   Genes: ATTsu_0_2G18590
   Note: Imported from aragem model, gpr from Uniprot

132. trans-hexaprenyltranstransferase (R05612_EXP_1)
   [PR0101] Isopentenyl_diphosphate + all-trans-Hexaprenyl diphosphate → Diphosphate, Pyrophosphate + all-trans-Heptaprenyl diphosphate  (chloroplast)
   Genes: ATTsu_0_2G18590
   Note: Imported from aragem model, gpr from Uniprot

133. rxn12008 (R05611_EXP_2)
   Diphosphate, Pyrophosphate + all-trans-Octaprenyl diphosphate → [PR0101] Isopentenyl_diphosphate + all-trans-Heptaprenyl diphosphate  (chloroplast)
   Genes: ATTsu_0_3G23620
   Note: Imported from aragem model, gpr from Uniprot

134. trans-hexaprenyltranstransferase (R05612_EXP_2)
   [PR0101] Isopentenyl_diphosphate + all-trans-Hexaprenyl diphosphate → Diphosphate, Pyrophosphate + all-trans-Heptaprenyl diphosphate  (chloroplast)
   Genes: ATTsu_0_3G23620
   Note: Imported from aragem model, gpr from Uniprot

135. rxn12008 (R05611_EXP_3)
   Diphosphate, Pyrophosphate + all-trans-Octaprenyl diphosphate → [PR0101] Isopentenyl_diphosphate + all-trans-Heptaprenyl diphosphate  (chloroplast)
   Genes: ATTsu_0_3G23650
   Note: Imported from aragem model, gpr from Uniprot

136. trans-hexaprenyltranstransferase (R05612_EXP_3)
   [PR0101] Isopentenyl_diphosphate + all-trans-Hexaprenyl diphosphate → Diphosphate, Pyrophosphate + all-trans-Heptaprenyl diphosphate  (chloroplast)
   Genes: ATTsu_0_3G23650
   Note: Imported from aragem model, gpr from Uniprot

137. rxn12008 (R05611_EXP_4)
   Diphosphate, Pyrophosphate + all-trans-Octaprenyl diphosphate → [PR0101] Isopentenyl_diphosphate + all-trans-Heptaprenyl diphosphate  (chloroplast)
   Genes: ATTsu_0_3G23670
   Note: Imported from aragem model, gpr from Uniprot

138. trans-hexaprenyltranstransferase (R05612_EXP_4)
   [PR0101] Isopentenyl_diphosphate + all-trans-Hexaprenyl diphosphate → Diphosphate, Pyrophosphate + all-trans-Heptaprenyl diphosphate  (chloroplast)
   Genes: ATTsu_0_3G23670
   Note: Imported from aragem model, gpr from Uniprot

139. rxn12008 (R05611_EXP_5)
   Diphosphate, Pyrophosphate + all-trans-Octaprenyl diphosphate → [PR0101] Isopentenyl_diphosphate + all-trans-Heptaprenyl diphosphate  (chloroplast)
   Genes: ATTsu_0_3G38330
   Note: Imported from aragem model, gpr from Uniprot

140. trans-hexaprenyltranstransferase (R05612_EXP_5)
   [PR0101] Isopentenyl_diphosphate + all-trans-Hexaprenyl diphosphate → Diphosphate, Pyrophosphate + all-trans-Heptaprenyl diphosphate  (chloroplast)
   Genes: ATTsu_0_3G38330
   Note: Imported from aragem model, gpr from Uniprot